One subsystem of The Consensus Genome-Scale Metabolic Model of Yeast (hongzhonglu/digital_cell_course), a genome-scale metabolic model of Saccharomyces cerevisiae S288C: 29 reactions and 3 genes.

- (1->3)-beta-D-glucan [cell envelope] <-> (1->3)-beta-D-glucan [cytoplasm]. (1->3)-beta-D-glucan transport, no gene assigned.
- ATP [cytoplasm] <-> ATP [cell envelope]. ATP transport, cytoplasm-cell envelope, no gene assigned.
- ADP [cytoplasm] <-> ADP [cell envelope]. ADP transport, cytoplasm-cell envelope, no gene assigned.
- H+ [cytoplasm] <-> H+ [cell envelope]. H+ transport, cytoplasm-cell envelope, no gene assigned.
- phosphate [cytoplasm] <-> phosphate [cell envelope]. phosphate transport, cytoplasm-cell envelope, encoded by PHO87 or PHO90 or PHO84.
- palmitate [cell envelope] <-> palmitate [cytoplasm]. palmitate transport, cell envelope-cytoplasm, no gene assigned.
- palmitoleate [cell envelope] <-> palmitoleate [cytoplasm]. palmitoleate transport, cell envelope-cytoplasm, no gene assigned.
- stearate [cell envelope] <-> stearate [cytoplasm]. stearate transport, cell envelope-cytoplasm, no gene assigned.
- oleate [cell envelope] <-> oleate [cytoplasm]. oleate transport, cell envelope-cytoplasm, no gene assigned.
- icosanoyl-CoA [cell envelope] <-> icosanoyl-CoA [cytoplasm]. icosanoyl-CoA transport, cell envelope-cytoplasm, no gene assigned.
- docosanoyl-CoA [cell envelope] <-> docosanoyl-CoA [cytoplasm]. docosanoyl-CoA transport, cell envelope-cytoplasm, no gene assigned.
- tetracosanoyl-CoA [cell envelope] <-> tetracosanoyl-CoA [cytoplasm]. tetracosanoyl-CoA transport, cell envelope-cytoplasm, no gene assigned.
- hexacosanoyl-CoA [cell envelope] <-> hexacosanoyl-CoA [cytoplasm]. hexacosanoyl-CoA transport, cell envelope-cytoplasm, no gene assigned.
- 1-phosphatidyl-1D-myo-inositol 4,5-bisphosphate (1-16:0, 2-16:1) [cell envelope] <-> 1-phosphatidyl-1D-myo-inositol 4,5-bisphosphate (1-16:0, 2-16:1) [cytoplasm]. 1-phosphatidyl-1D-myo-inositol 4,5-bisphosphate (1-16:0, 2-16:1) transport, cell envelope-cytoplasm, no gene assigned.
- 1-phosphatidyl-1D-myo-inositol 4,5-bisphosphate (1-16:1, 2-16:1) [cell envelope] <-> 1-phosphatidyl-1D-myo-inositol 4,5-bisphosphate (1-16:1, 2-16:1) [cytoplasm]. 1-phosphatidyl-1D-myo-inositol 4,5-bisphosphate (1-16:1, 2-16:1) transport, cell envelope-cytoplasm, no gene assigned.
- 1-phosphatidyl-1D-myo-inositol 4,5-bisphosphate (1-18:0, 2-16:1) [cell envelope] <-> 1-phosphatidyl-1D-myo-inositol 4,5-bisphosphate (1-18:0, 2-16:1) [cytoplasm]. 1-phosphatidyl-1D-myo-inositol 4,5-bisphosphate (1-18:0, 2-16:1) transport, cell envelope-cytoplasm, no gene assigned.
- 1-phosphatidyl-1D-myo-inositol 4,5-bisphosphate (1-18:1, 2-16:1) [cell envelope] <-> 1-phosphatidyl-1D-myo-inositol 4,5-bisphosphate (1-18:1, 2-16:1) [cytoplasm]. 1-phosphatidyl-1D-myo-inositol 4,5-bisphosphate (1-18:1, 2-16:1) transport, cell envelope-cytoplasm, no gene assigned.
- 1-phosphatidyl-1D-myo-inositol 4,5-bisphosphate (1-16:0, 2-18:1) [cell envelope] <-> 1-phosphatidyl-1D-myo-inositol 4,5-bisphosphate (1-16:0, 2-18:1) [cytoplasm]. 1-phosphatidyl-1D-myo-inositol 4,5-bisphosphate (1-16:0, 2-18:1) transport, cell envelope-cytoplasm, no gene assigned.
- 1-phosphatidyl-1D-myo-inositol 4,5-bisphosphate (1-16:1, 2-18:1) [cell envelope] <-> 1-phosphatidyl-1D-myo-inositol 4,5-bisphosphate (1-16:1, 2-18:1) [cytoplasm]. 1-phosphatidyl-1D-myo-inositol 4,5-bisphosphate (1-16:1, 2-18:1) transport, cell envelope-cytoplasm, no gene assigned.
- 1-phosphatidyl-1D-myo-inositol 4,5-bisphosphate (1-18:0, 2-18:1) [cell envelope] <-> 1-phosphatidyl-1D-myo-inositol 4,5-bisphosphate (1-18:0, 2-18:1) [cytoplasm]. 1-phosphatidyl-1D-myo-inositol 4,5-bisphosphate (1-18:0, 2-18:1) transport, cell envelope-cytoplasm, no gene assigned.
- 1-phosphatidyl-1D-myo-inositol 4,5-bisphosphate (1-18:1, 2-18:1) [cell envelope] <-> 1-phosphatidyl-1D-myo-inositol 4,5-bisphosphate (1-18:1, 2-18:1) [cytoplasm]. 1-phosphatidyl-1D-myo-inositol 4,5-bisphosphate (1-18:1, 2-18:1) transport, cell envelope-cytoplasm, no gene assigned.
- 1-phosphatidyl-1D-myo-inositol 4-phosphate (1-16:0, 2-16:1) [cell envelope] <-> 1-phosphatidyl-1D-myo-inositol 4-phosphate (1-16:0, 2-16:1) [cytoplasm]. 1-phosphatidyl-1D-myo-inositol 4-phosphate (1-16:0, 2-16:1) transport, cell envelope-cytoplasm, no gene assigned.
- 1-phosphatidyl-1D-myo-inositol 4-phosphate (1-16:1, 2-16:1) [cell envelope] <-> 1-phosphatidyl-1D-myo-inositol 4-phosphate (1-16:1, 2-16:1) [cytoplasm]. 1-phosphatidyl-1D-myo-inositol 4-phosphate (1-16:1, 2-16:1) transport, cell envelope-cytoplasm, no gene assigned.
- 1-phosphatidyl-1D-myo-inositol 4-phosphate (1-18:0, 2-16:1) [cell envelope] <-> 1-phosphatidyl-1D-myo-inositol 4-phosphate (1-18:0, 2-16:1) [cytoplasm]. 1-phosphatidyl-1D-myo-inositol 4-phosphate (1-18:0, 2-16:1) transport, cell envelope-cytoplasm, no gene assigned.
- 1-phosphatidyl-1D-myo-inositol 4-phosphate (1-18:1, 2-16:1) [cell envelope] <-> 1-phosphatidyl-1D-myo-inositol 4-phosphate (1-18:1, 2-16:1) [cytoplasm]. 1-phosphatidyl-1D-myo-inositol 4-phosphate (1-18:1, 2-16:1) transport, cell envelope-cytoplasm, no gene assigned.
- 1-phosphatidyl-1D-myo-inositol 4-phosphate (1-16:0, 2-18:1) [cell envelope] <-> 1-phosphatidyl-1D-myo-inositol 4-phosphate (1-16:0, 2-18:1) [cytoplasm]. 1-phosphatidyl-1D-myo-inositol 4-phosphate (1-16:0, 2-18:1) transport, cell envelope-cytoplasm, no gene assigned.
- 1-phosphatidyl-1D-myo-inositol 4-phosphate (1-16:1, 2-18:1) [cell envelope] <-> 1-phosphatidyl-1D-myo-inositol 4-phosphate (1-16:1, 2-18:1) [cytoplasm]. 1-phosphatidyl-1D-myo-inositol 4-phosphate (1-16:1, 2-18:1) transport, cell envelope-cytoplasm, no gene assigned.
- 1-phosphatidyl-1D-myo-inositol 4-phosphate (1-18:0, 2-18:1) [cell envelope] <-> 1-phosphatidyl-1D-myo-inositol 4-phosphate (1-18:0, 2-18:1) [cytoplasm]. 1-phosphatidyl-1D-myo-inositol 4-phosphate (1-18:0, 2-18:1) transport, cell envelope-cytoplasm, no gene assigned.
- 1-phosphatidyl-1D-myo-inositol 4-phosphate (1-18:1, 2-18:1) [cell envelope] <-> 1-phosphatidyl-1D-myo-inositol 4-phosphate (1-18:1, 2-18:1) [cytoplasm]. 1-phosphatidyl-1D-myo-inositol 4-phosphate (1-18:1, 2-18:1) transport, cell envelope-cytoplasm, no gene assigned.

Genes: PHO87, PHO90, PHO84

Subsystem: Transport [c, ce]